CFT073 (PaulineGHG/aucomana): genome-scale metabolic model of an organism or community that the file does not name (continued)
- (Kdo)2-lipid A biosynthesis I: 2, 2
- N-end rule pathway I (prokaryotic): 2, 1
- fatty acid biosynthesis initiation I: 2, 6
- crotonyl-CoA/ethylmalonyl-CoA/hydroxybutyryl-CoA cycle (engineered): 2, 3
- beta-1,4-D-mannosyl-N-acetyl-D-glucosamine degradation: 2, 5
- 1,5-anhydrofructose degradation: 2, 2
- D-mannose degradation I: 2, 57
- beta-(1,4)-mannan degradation: 2, 5
- peptidoglycan biosynthesis I (meso-diaminopimelate containing): 2, 2
- NAD phosphorylation and dephosphorylation: 2, 3
- mitochondrial NADPH production (yeast): 2, 14
- NAD phosphorylation and transhydrogenation: 2, 3
- NADH to cytochrome bd oxidase electron transfer I: 2, 26
- NADH to cytochrome bo oxidase electron transfer I: 2, 25
- NAD salvage pathway III (to nicotinamide riboside): 2, 8
- nitrate reduction V (assimilatory): 2, 16
- hydroxymethylpyrimidine salvage: 2, 2
- L-arginine degradation I (arginase pathway): 2, 2
- methylgallate degradation: 2, 4
- protocatechuate degradation I (meta-cleavage pathway): 2, 4
- oxalate degradation II: 2, 2
- CO2 fixation into oxaloacetate (anaplerotic): 2, 4
- chitin biosynthesis: 2, 3
- L-cysteine biosynthesis IX (Trichomonas vaginalis): 2, 5
- cardiolipin biosynthesis III: 2, 6
- phosphatidylglycerol biosynthesis II (non-plastidic): 2, 6
- cardiolipin biosynthesis II: 2, 6
- phosphatidylglycerol biosynthesis I (plastidic): 2, 6
- phosphatidylethanolamine biosynthesis I: 2, 2
- starch degradation V: 2, 3
- phospholipases: 2, 3
- L-phenylalanine biosynthesis III (cytosolic, plants): 2, 3
- glutathione-glutaredoxin redox reactions: 2, 4
- (S)-propane-1,2-diol degradation: 2, 3
- reductive monocarboxylic acid cycle: 2, 6
- pyruvate fermentation to acetate VI: 2, 5
- pyruvate fermentation to acetate V: 2, 6
- L-sorbose degradation: 2, 4
- glycerol-3-phosphate to fumarate electron transfer: 2, 8
- hydrogen to fumarate electron transfer: 2, 16
- canavanine biosynthesis: 2, 3
- L-phenylalanine degradation III: 2, 9
- phosalacine biosynthesis: 2, 1
- phosphinothricin tripeptide biosynthesis: 2, 1
- yersiniabactin biosynthesis: 2, 4
- thymine degradation: 2, 2
- pyruvate to cytochrome bd oxidase electron transfer: 2, 7
- pyruvate to cytochrome bo oxidase electron transfer: 2, 6
- tRNA methylation (yeast): 2, 2
- two-component alkanesulfonate monooxygenase: 2, 7
- thiamine diphosphate biosynthesis II (Bacillus): 2, 2
- thiamine diphosphate biosynthesis I (E. coli): 2, 2
- selenate reduction: 2, 2
- NADH repair (prokaryotes): 2, 0
- NADH repair: 2, 0
- lipoate biosynthesis and incorporation III (Bacillus): 2, 2
- lipoate salvage II: 2, 1
- diacylglycerol and triacylglycerol biosynthesis: 2, 3
- L-phenylalanine degradation V: 2, 3
- ethylene biosynthesis II (microbes): 2, 1
- phospholipid remodeling (phosphatidylethanolamine, yeast): 2, 3
- ubiquinol-6 biosynthesis from 4-aminobenzoate (yeast): 2, 2
- dimethyl sulfide degradation II (oxidation): 2, 1
- L-methionine degradation II: 2, 0
- glutathione-mediated detoxification I: 2, 0
- felinine and 3-methyl-3-sulfanylbutan-1-ol biosynthesis: 2, 0
- sterol:steryl ester interconversion (yeast): 2, 2
- 1,2-propanediol biosynthesis from lactate (engineered): 2, 2
- nitrate reduction IX (dissimilatory): 2, 18
- D-arginine degradation: 2, 1
- starch degradation I: 2, 4
- heme b biosynthesis IV (Gram-positive bacteria): 2, 2
- dissimilatory sulfate reduction I (to hydrogen sufide)): 2, 6
- cyanuric acid degradation I: 2, 2
- cyanuric acid degradation II: 2, 2
- sphingolipid biosynthesis (yeast): 2, 1
- ophthalmate biosynthesis: 2, 3
- NADPH repair (eukaryotes): 2, 0
- NADPH repair (prokaryotes): 2, 0
- bryostatin biosynthesis: 2, 2
- anandamide biosynthesis I: 2, 3
- succinate to chytochrome c oxidase via cytochrome c6: 2, 11
- bis(guanylyl molybdopterin) cofactor sulfurylation: 2, 3
- phenylacetate degradation I (aerobic): 2, 5
- benzoyl-CoA degradation I (aerobic): 2, 5
- long chain fatty acid ester synthesis (engineered): 2, 3
- pyruvate fermentation to acetate VIII: 2, 2
- trehalose biosynthesis II: 2, 2
- lipoate salvage I: 2, 1
- di-trans,poly-cis-undecaprenyl phosphate biosynthesis: 2, 6
- ubiquinol-6 biosynthesis from 4-hydroxybenzoate (eukaryotic): 2, 2
- ubiquinol-7 biosynthesis (eukaryotic): 2, 2
- ubiquinol-10 biosynthesis (eukaryotic): 2, 2
- bile acid biosynthesis, neutral pathway: 2, 1
- spermine and spermidine degradation I: 2, 1
- queuosine biosynthesis III (queuosine salvage): 2, 2
- lipoate biosynthesis and incorporation II: 2, 2
- cyanate degradation: 2, 3
- hydrogen to trimethylamine N-oxide electron transfer: 2, 14
- glycerol-3-phosphate to cytochrome bo oxidase electron transfer: 2, 9
- NADH to cytochrome bd oxidase electron transfer II: 2, 19
- succinate to cytochrome bd oxidase electron transfer: 2, 15
- NADH to cytochrome bo oxidase electron transfer II: 2, 18
- succinate to cytochrome bo oxidase electron transfer: 2, 14
- proline to cytochrome bo oxidase electron transfer: 2, 6
- nitrate reduction VIIIb (dissimilatory): 2, 27
- oleate beta-oxidation (thioesterase-dependent, yeast): 2, 5
- methylphosphonate degradation II: 2, 7
- chitobiose degradation: 2, 5
- theophylline degradation: 2, 5
- caffeine degradation III (bacteria, via demethylation): 2, 5
- lipoate biosynthesis and incorporation I: 2, 2
- succinate to cytochrome c oxidase via plastocyanin: 2, 11
- spermidine biosynthesis I: 2, 2
- assimilatory sulfate reduction III: 2, 4
- lactose and galactose degradation I: 2, 6
- thiamine salvage I: 2, 2
- L-threonine degradation III (to methylglyoxal): 2, 1
- aminopropanol phosphate biosynthesis II: 2, 1
- trehalose biosynthesis I: 2, 2
- teichuronic acid biosynthesis (B. subtilis 168): 2, 2
- UDP-N-acetyl-alpha-D-mannosaminouronate biosynthesis: 2, 2
- xanthine and xanthosine salvage: 2, 3
- D-xylose degradation I: 2, 3
- L-malate degradation II: 1, 1
- L-carnitine degradation III: 1, 1
- phosphatidate biosynthesis (yeast): 1, 1
- D-malate degradation: 1, 1
- anthranilate degradation I (aerobic): 1, 1
- 2-nitrobenzoate degradation II: 1, 1
- aerobactin biosynthesis: 1, 1
- formate oxidation to CO2: 1, 12
- benzoyl-CoA degradation II (anaerobic): 1, 2
- benzoyl-CoA degradation III (anaerobic): 1, 2
- coenzyme B/coenzyme M regeneration I (methanophenazine-dependent): 1, 1
- fructose degradation: 1, 1
- L-lysine degradation II (L-pipecolate pathway): 1, 3
- 2-amino-3-carboxymuconate semialdehyde degradation to glutaryl-CoA: 1, 3
- L-lysine degradation XI (mammalian): 1, 3
- 2-oxobutanoate degradation II: 1, 1
- cyclopropane fatty acid (CFA) biosynthesis: 1, 1
- cis-vaccenate biosynthesis: 1, 1
- heparan sulfate biosynthesis: 1, 1
- protein O-mannosylation I (yeast): 1, 1
- protein O-mannosylation III (mammals, core M3): 1, 1
- protein O-mannosylation II (mammals, core M1 and core M2): 1, 1
- protein N-glycosylation initial phase (eukaryotic): 1, 1
- tRNA splicing I: 1, 1
- NAD salvage pathway IV (from nicotinamide riboside): 1, 2
- NAD biosynthesis III (from nicotinamide): 1, 2
- lipid A-core biosynthesis (P. gingivalis): 1, 1
- malonate decarboxylase activation: 1, 1
- gallate biosynthesis: 1, 1
- 3-oxoadipate degradation: 1, 1
- mannosylglycerate biosynthesis I: 1, 1
- protein N-glycosylation processing phase (plants and animals): 1, 1
- protein N-glycosylation processing phase (yeast): 1, 1
- cellulose and hemicellulose degradation (cellulolosome): 1, 1
- (1,4)-beta-D-xylan degradation: 1, 1
- roxarsone degradation I: 1, 1
- arsenate detoxification III (mycothiol): 1, 1
- arsenate detoxification II: 1, 1
- 4-hydroxy-4-methyl-L-glutamate biosynthesis: 1, 1
- trans-4-hydroxy-L-proline degradation I: 1, 1
- 8-amino-7-oxononanoate biosynthesis III: 1, 2
- 2-hydroxypenta-2,4-dienoate degradation: 1, 3
- 2-aminoethylphosphonate degradation I: 1, 3
- sulfoacetaldehyde degradation IV: 1, 3
- triethylamine degradation: 1, 3
- acetate and ATP formation from acetyl-CoA II: 1, 1
- cis-genanyl-CoA degradation: 1, 1
- ethanol degradation III: 1, 1
- acetate conversion to acetyl-CoA: 1, 1
- glycine degradation (Stickland reaction): 1, 2
- pyruvate fermentation to (R)-acetoin II: 1, 6
- polyhydroxybutanoate biosynthesis: 1, 4
- ethylmalonyl-CoA pathway: 1, 4
- fatty acid biosynthesis initiation (type I): 1, 4
- jadomycin biosynthesis: 1, 4
- phosphate acquisition: 1, 3
- N-acetylneuraminate and N-acetylmannosamine degradation II: 1, 2
- alkane biosynthesis I: 1, 1
- 4-aminobenzoate biosynthesis II: 1, 2
- adenine and adenosine salvage II: 1, 1
- menaquinol-8 biosynthesis: 1, 2
- PWY-8072: 1, 3
- acetaldehyde biosynthesis I: 1, 11
- plasmalogen biosynthesis I (aerobic): 1, 1
- melibiose degradation: 1, 3
- putrescine degradation IV: 1, 3
- putrescine degradation V: 1, 3
- ammonia oxidation I (aerobic): 1, 1
- adenosine nucleotides degradation III: 1, 1
- 4-hydroxy-2(1H)-quinolone biosynthesis: 1, 3
- acridone alkaloid biosynthesis: 1, 3
- putrescine biosynthesis II: 1, 2
- L-arginine degradation IV (arginine decarboxylase/agmatine deiminase pathway): 1, 2
- arginine dependent acid resistance: 1, 2
- L-arginine degradation V (arginine deiminase pathway): 1, 1
- parathion degradation: 1, 2
- L-asparagine biosynthesis II: 1, 2
- L-asparagine biosynthesis I: 1, 1
- L-aspartate degradation I: 1, 4
- L-aspartate biosynthesis: 1, 4
- L-asparagine degradation I: 1, 3
- beta-alanine biosynthesis III: 1, 1
- ATP biosynthesis: 1, 12
- glycine betaine biosynthesis II (Gram-positive bacteria): 1, 2
- trehalose degradation III: 1, 1
- kojibiose degradation: 1, 1
- lactose degradation III: 1, 1
- anteiso-branched-chain fatty acid biosynthesis: 1, 1
- L-isoleucine degradation II: 1, 1
- L-leucine degradation III: 1, 1
- odd iso-branched-chain fatty acid biosynthesis: 1, 1
- L-leucine degradation IV (Stickland reaction): 1, 1
- L-valine degradation II: 1, 1
- even iso-branched-chain fatty acid biosynthesis: 1, 1
- 3-chlorocatechol degradation II (ortho): 1, 2
- 4-chlorocatechol degradation: 1, 2
- D-carnitine degradation II: 1, 1
- methanol oxidation to formaldehyde IV: 1, 2
- cellulose biosynthesis: 1, 3
- L-tyrosine biosynthesis II: 1, 2
- L-tyrosine biosynthesis III: 1, 2
- bacilysin biosynthesis: 1, 2
- salinosporamide A biosynthesis: 1, 2
- L-phenylalanine biosynthesis II: 1, 2
- UTP and CTP dephosphorylation II: 1, 1
- starch degradation IV: 1, 1
- pyrimidine nucleobases salvage II: 1, 1
- arsenite to oxygen electron transfer (via azurin): 1, 5
- arsenite oxidation I (respiratory): 1, 5
- D-arabinose degradation II: 1, 1
- alginate degradation: 1, 2
- phosphatidate metabolism, as a signaling molecule: 1, 2
- 1,4-dichlorobenzene degradation: 1, 2
- NADH to dimethyl sulfoxide electron transfer: 1, 7
- PWY-8274: 1, 2
- vancomycin resistance I: 1, 2
- PWY-8188: 1, 2
- demethylmenaquinol-8 biosynthesis I: 1, 1
- fatty acid beta-oxidation III (unsaturated, odd number): 1, 2
- shinorine biosynthesis: 1, 5
- methyl-coenzyme M oxidation to CO2: 1, 1
- methanogenesis from H2 and CO2: 1, 1
- methyl phomopsenoate biosynthesis: 1, 1
- sucrose degradation VII (sucrose 3-dehydrogenase): 1, 3
- 4-aminobutanoate degradation I: 1, 1
- D-galactarate degradation II: 1, 2
- GDP-N-formyl-alpha-D-perosamine biosynthesis: 1, 1
- GDP-D-perosamine biosynthesis: 1, 1
- GDP-D-rhamnose biosynthesis: 1, 1
- PWY-8225: 1, 1
- GDP-mycosamine biosynthesis: 1, 1
- GDP-6-deoxy-D-talose biosynthesis: 1, 1
- 2-O-alpha-mannosyl-D-glycerate degradation: 1, 2
- Escherichia coli serotype O:107 O antigen biosynthesis: 1, 1
- Salmonella enterica serotype O:18 O antigen biosynthesis: 1, 1
- Escherichia coli serotype O:2 O antigen biosynthesis: 1, 1
- Escherichia coli serotype O:111/Salmonella enterica serotype O:35 O antigen biosynthesis: 1, 1
- Salmonella enterica serotype O:13 O antigen biosynthesis: 1, 1
- Salmonella enterica serotype O:6,7 O antigen biosynthesis: 1, 1
- Escherichia coli serotype O:149/Shigella boydii serotype O1 O antigen biosynthesis: 1, 1
- Escherichia coli serotype O:9a O antigen biosynthesis: 1, 1
- Escherichia coli serotype O:55/Salmonella enterica serotype O:50 O antigen biosynthesis: 1, 1
- Escherichia coli serotype O:157/Salmonella enterica serotype O:30 O antigen biosynthesis: 1, 1
- Escherichia coli serotype O:169 O antigen biosynthesis: 1, 1
- Escherichia coli serotype O:21/Salmonella enterica serotype O:38 O antigen biosynthesis: 1, 1
- Escherichia coli serotype O:117 O antigen biosynthesis: 1, 1
- Escherichia coli serotype O:183/Shigella boydii serotype O:10 O antigen biosynthesis: 1, 1
- Escherichia coli serotype O:77/Salmonella enterica serotype O:6,14 O antigen biosynthesis: 1, 1
- Escherichia coli serotype O:56 O antigen biosynthesis: 1, 1
- Escherichia coli serotype O:104 O antigen biosynthesis: 1, 1
- Salmonella enterica serotype O:39 O antigen biosynthesis: 1, 1
- Escherichia coli serotype O:49 O antigen biosynthesis: 1, 1
- Escherichia coli serotype O:9 O antigen biosynthesis: 1, 1
- Escherichia coli serotype O:7 O antigen biosynthesis: 1, 1
- Escherichia coli serotype O:71/Salmonella enterica serotype O:28ac O antigen biosynthesis: 1, 1
- Escherichia coli serotype O:50 O antigen biosynthesis: 1, 1
- Escherichia coli serotype O:8 O antigen biosynthesis: 1, 1
- Escherichia coli serotype O:127 O antigen biosynthesis: 1, 1
- Shigella boydii serotype 6 O antigen biosynthesis: 1, 1
- Escherichia coli serotype O:128 O antigen biosynthesis: 1, 1
- Escherichia coli serotype O:152 O antigen biosynthesis: 1, 1
- Escherichia coli serotype O:177 O antigen biosynthesis: 1, 1
- Escherichia coli serotype O:86 O antigen biosynthesis: 1, 1
- Escherichia coli serotype O:52 O antigen biosynthesis: 1, 1
- Escherichia coli serotype O:51/Salmonella enterica serotype O:57 O antigen biosynthesis: 1, 1
- Escherichia coli serotype O:15 O antigen biosynthesis: 1, 1
- D-glucarate degradation II: 1, 2
- D-gluconate degradation: 1, 3
- L-glutamate degradation X: 1, 2
- L-glutamate biosynthesis II: 1, 2
- ethene biosynthesis IV (engineered): 1, 1
- L-glutamate degradation I: 1, 1
- L-glutamine degradation II: 1, 5
- L-glutamine degradation I: 1, 14
- L-asparagine biosynthesis III (tRNA-dependent): 1, 14
- glutaminyl-tRNAgln biosynthesis via transamidation: 1, 14
- L-glutamine biosynthesis I: 1, 1
- ammonia assimilation cycle I: 1, 1
- ammonia assimilation cycle II: 1, 1
- ergothioneine biosynthesis I (bacteria): 1, 2
- homoglutathione biosynthesis: 1, 2
- L-glutamate degradation IX (via 4-aminobutanoate): 1, 2
- L-glutamate biosynthesis III: 1, 7
- glycolate and glyoxylate degradation III: 1, 1
- glycine biosynthesis I: 1, 1
- glycine betaine degradation II (mammalian): 1, 1
- linalool biosynthesis I: 1, 1
- ipsdienol biosynthesis: 1, 1
- (3R)-linalool biosynthesis: 1, 1
- (3S)-linalool biosynthesis: 1, 1
- geranyl diphosphate biosynthesis: 1, 1
- viridicatumtoxin biosynthesis: 1, 1
- glutathionylspermidine biosynthesis: 1, 2
- preQ0 biosynthesis: 1, 2
- L-arginine degradation X (arginine monooxygenase pathway): 1, 8
- guanine and guanosine salvage III: 1, 1
- 6-hydroxymethyl-dihydropterin diphosphate biosynthesis V (Pyrococcus): 1, 1
- heme a biosynthesis: 1, 1
- acyl carrier protein activation: 1, 3
- L-methionine salvage from L-homocysteine: 1, 2
- L-homocysteine biosynthesis: 1, 1
- hydrogen production VIII: 1, 9
- hydrogen production III: 1, 9
- 4-hydroxymandelate degradation: 1, 3
- L-serine biosynthesis II: 1, 1
- salicylate biosynthesis I: 1, 2
- Kdo transfer to lipid IVA II: 1, 1
- Kdo transfer to lipid IVA I: 1, 1
- lactose degradation II: 1, 3
- L-lactaldehyde degradation (aerobic): 1, 2
- L-rhamnose degradation II: 1, 2
- L-lactaldehyde degradation (anaerobic): 1, 1
- hydrogen sulfide biosynthesis II (mammalian): 1, 2
- bisucaberin biosynthesis: 1, 2
- desferrioxamine E biosynthesis: 1, 2
- PWY0-1601: 1, 2
- desferrioxamine B biosynthesis: 1, 2
- lupanine biosynthesis: 1, 2
- aminopropylcadaverine biosynthesis: 1, 2
- fatty acid biosynthesis (plant mitochondria): 1, 2
- mupirocin biosynthesis: 1, 2
- D-xylose degradation IV: 1, 2
- L-arabinose degradation IV: 1, 2
- mandelate degradation I: 1, 3
- mannitol degradation I: 1, 1
- mannitol degradation II: 1, 1
- mannitol biosynthesis: 1, 1
- PWY3O-1743: 1, 1
- L-cysteine degradation III: 1, 1
- phenylmercury acetate degradation: 1, 1
- L-histidine degradation III: 1, 1
- L-glutamate degradation VI (to pyruvate): 1, 1
- propanoyl CoA degradation I: 1, 1
- conversion of succinate to propanoate: 1, 1
- S-methyl-5'-thioadenosine degradation I: 1, 1
- S-methyl-5'-thioadenosine degradation IV: 1, 1
- catechol degradation to beta-ketoadipate: 1, 3
- myo-inositol biosynthesis: 1, 2
- N-acetylglucosamine degradation II: 1, 1
- PWY-8148: 1, 1
- menaquinol-4 biosynthesis II: 1, 13
- aldoxime degradation: 1, 2
- nitrate reduction II (assimilatory): 1, 3
- nitrifier denitrification: 1, 1
- ammonia oxidation II (anaerobic): 1, 1
- nitrite-dependent anaerobic methane oxidation: 1, 1
- nitrate reduction VII (denitrification): 1, 1
- nitrogen fixation I (ferredoxin): 1, 1
- putrescine biosynthesis III: 1, 3
- superpathway of ornithine degradation: 1, 3
- syringate degradation: 1, 3
- chloramphenicol biosynthesis: 1, 3
- phosphopantothenate biosynthesis II: 1, 2
- superpathway of coenzyme A biosynthesis III (mammals): 1, 2
- Methanobacterium thermoautotrophicum biosynthetic metabolism: 1, 1
- D-sorbitol biosynthesis I: 1, 1
- sucrose biosynthesis III: 1, 1
- sulfolactate degradation II: 1, 3
- sulfoacetaldehyde degradation I: 1, 3
- superpathway of phospholipid biosynthesis II (plants): 1, 1
- 3-phosphoinositide degradation: 1, 1
- CDP-6-deoxy-D-gulose biosynthesis: 1, 2
- 3-dimethylallyl-4-hydroxybenzoate biosynthesis: 1, 1
- beta-alanine biosynthesis II: 1, 1
- PRPP biosynthesis: 1, 1
- 4-amino-2-methyl-5-diphosphomethylpyrimidine biosynthesis: 1, 1
- pyruvate fermentation to acetate I: 1, 1
- PWY-8275: 1, 1
- PWY-8189: 1, 1
- pyruvate fermentation to acetate VII: 1, 1
- superpathway of glycolysis, pyruvate dehydrogenase, TCA, and glyoxylate bypass: 1, 2
- rutin degradation: 1, 1
- queuosine biosynthesis II (queuine salvage): 1, 1
- 2,5-xylenol and 3,5-xylenol degradation: 1, 1
- pentose phosphate pathway (oxidative branch) II: 1, 2
- succinate fermentation to butanoate: 1, 4
- L-homomethionine biosynthesis: 1, 1
- dimethylsulfoniopropanoate biosynthesis III (algae and phytoplankton): 1, 1
- acrylonitrile degradation I: 1, 8
- NADH to fumarate electron transfer: 1, 4
- roseoflavin biosynthesis: 1, 1
- ribose phosphorylation: 1, 3
- putrescine degradation III: 1, 1
- 4-methylcatechol degradation (ortho cleavage): 1, 1
- jasmonic acid biosynthesis: 1, 3
- L-phenylalanine degradation II (anaerobic): 1, 6
- L-phenylalanine degradation IV (mammalian, via side chain): 1, 6
- L-phenylalanine degradation VI (Stickland reaction): 1, 6
- superpathway of sulfide oxidation (Acidithiobacillus ferrooxidans): 1, 0
- phytate degradation II: 1, 1
- D-myo-inositol (1,4,5)-trisphosphate degradation: 1, 2
- salicylate degradation IV: 1, 2
- pseudomonine biosynthesis: 1, 2
- pyochelin biosynthesis: 1, 2
- salicortin biosynthesis: 1, 1
- benzoate biosynthesis I (CoA-dependent, beta-oxidative): 1, 1
- 8-amino-7-oxononanoate biosynthesis II: 1, 2
- 8-amino-7-oxononanoate biosynthesis IV: 1, 2
- sulfolactate degradation III: 1, 4
- coenzyme M biosynthesis II: 1, 4
- (R)-cysteate degradation: 1, 4
- xanthan biosynthesis: 1, 1
- acetan biosynthesis: 1, 1
- D-galactose degradation IV: 1, 1
- L-ascorbate degradation IV: 1, 1
- hydrogen production V: 1, 6
- superpathway of photosynthetic hydrogen production: 1, 1
- 1,4-dihydroxy-6-naphthoate biosynthesis II: 1, 1
- valproate beta-oxidation: 1, 2
- 4-oxopentanoate degradation: 1, 2
- thiamine diphosphate biosynthesis III (Staphylococcus): 1, 1
- 4-hydroxyacetophenone degradation: 1, 1
- UDP-N,N'-diacetylbacillosamine biosynthesis: 1, 3
- 2-acetamido-4-amino-2,4,6-trideoxy-alpha-D-galactosyl-diphospho-ditrans,octacis-undecaprenol biosynthesis: 1, 3
- UDP-yelosamine biosynthesis: 1, 3
- UDP-N-acetyl-alpha-D-fucosamine biosynthesis: 1, 3
- UDP-N-acetyl-alpha-D-quinovosamine biosynthesis: 1, 3
- heptadecane biosynthesis: 1, 1
- tunicamycin biosynthesis: 1, 8
- indole-3-acetate biosynthesis V (bacteria and fungi): 1, 1
- indole glucosinolate activation (herbivore attack): 1, 1
- baicalein degradation (hydrogen peroxide detoxification): 1, 2
- 7-(3-amino-3-carboxypropyl)-wyosine biosynthesis: 1, 1
- methylwyosine biosynthesis: 1, 1
- D-glucuronate degradation I: 1, 0
- L-ascorbate biosynthesis IV (animals, D-glucuronate pathway): 1, 0
- UDP-alpha-D-glucuronate biosynthesis (from myo-inositol): 1, 0
- D-arabinose degradation III: 1, 0
- lincomycin A biosynthesis: 1, 0
- (5R)-carbapenem carboxylate biosynthesis: 1, 1
- 2-chloroacrylate degradation I: 1, 1
- cyclic electron flow: 1, 1
- Rapoport-Luebering glycolytic shunt: 1, 3
- glycerol-3-phosphate to hydrogen peroxide electron transport: 1, 4
- nitrate reduction I (denitrification): 1, 1
- ursodeoxycholate biosynthesis (bacteria): 1, 1
- 5-hexynoate biosynthesis: 1, 1
- protein N-glycosylation (Haloferax volcanii): 1, 1
- L-cysteine biosynthesis II (tRNA-dependent): 1, 4
- zwittermicin A biosynthesis: 1, 1
- phylloquinol biosynthesis: 1, 1
- triclosan resistance: 1, 1
- echinomycin and triostin A biosynthesis: 1, 4
- justicidin B biosynthesis: 1, 2
- matairesinol biosynthesis: 1, 2
- sesamin biosynthesis: 1, 2
- cholesterol degradation to androstenedione III (anaerobic): 1, 1
- cholesterol degradation to androstenedione II (cholesterol dehydrogenase): 1, 1
- superpathway of thiosulfate metabolism (Desulfovibrio sulfodismutans): 1, 4
- superpathway of tetrathionate reduction (Salmonella typhimurium): 1, 4
- sulfur oxidation IV (intracellular sulfur): 1, 4
- protein S-nitrosylation and denitrosylation: 1, 1
- type IV lipoteichoic acid biosynthesis (S. pneumoniae): 1, 2
- lupulone and humulone biosynthesis: 1, 1
- colupulone and cohumulone biosynthesis: 1, 1
- adlupulone and adhumulone biosynthesis: 1, 1
- firefly bioluminescence: 1, 3
- sulfide oxidation IV (metazoa): 1, 5
- petrobactin biosynthesis: 1, 2
- vitamin K-epoxide cycle: 1, 1
- periplasmic disulfide bond formation: 1, 1
- cellulose degradation II (fungi): 1, 3
- shikimate degradation II: 1, 1
- D-gulosides conversion to D-glucosides: 1, 8
- chlorpyrifos degradation: 1, 2
- fructosyllysine and glucosyllysine metabolism: 1, 0
- arsenite methylation (bacterial): 1, 0
- arsenic detoxification (mammals): 1, 0
- pectin degradation I: 1, 1
- succinoglycan biosynthesis: 1, 1
- 9-decynoate biosynthesis: 1, 1
- L-ascorbate degradation V: 1, 0
- cytidylyl molybdenum cofactor sulfurylation: 1, 3
- cyanophycin metabolism: 1, 1
- acrylate degradation II: 1, 1
- Kdo transfer to lipid IVA (P. gingivalis): 1, 1
- xanthommatin biosynthesis: 1, 2
- acetoin degradation: 1, 1
- gallate degradation II: 1, 1
- gallate degradation I: 1, 1
- 24-epi-campesterol, fucosterol, and clionasterol biosynthesis (diatoms): 1, 1
- phytosterol biosynthesis (plants): 1, 1
- trehalose biosynthesis V: 1, 1
- acetaldehyde biosynthesis II: 1, 1
- beta-alanine biosynthesis I: 1, 2
- beta-alanine biosynthesis IV: 1, 2
- sterculate biosynthesis: 1, 1
- L-histidine degradation V: 1, 2
- glycogen biosynthesis II (from UDP-D-Glucose): 1, 1
- phenylethanol biosynthesis: 1, 3
- 2-oxoisovalerate decarboxylation to isobutanoyl-CoA: 1, 2
- alkane biosynthesis II: 1, 2
- wax esters biosynthesis II: 1, 2
- long-chain fatty acid activation: 1, 2
- oleate beta-oxidation (isomerase-dependent, yeast): 1, 2
- galactosylcyclitol biosynthesis: 1, 1
- bis(tungstenpterin) cofactor biosynthesis: 1, 1
- petroselinate biosynthesis: 1, 1
- aromatic biogenic amine degradation (bacteria): 1, 1
- betanidin degradation: 1, 2
- methyl parathion degradation: 1, 2
- paraoxon degradation: 1, 2
- diethylphosphate degradation: 1, 2
- L-arabinose degradation II: 1, 1
- (Z)-phenylmethanethial S-oxide biosynthesis: 1, 0
- methiin metabolism: 1, 0
- alliin metabolism: 1, 0
- propanethial S-oxide biosynthesis: 1, 0
- ethiin metabolism: 1, 0
- isopropylamine degradation: 1, 7
- PWY-8120: 1, 1
- itaconate degradation: 1, 1
- octaprenyl diphosphate biosynthesis: 1, 1
- menaquinol-7 biosynthesis: 1, 1
- menaquinol-6 biosynthesis: 1, 1
- dibenzothiophene desulfurization: 1, 4
- stearate biosynthesis I (animals and fungi): 1, 2
- sphingosine and sphingosine-1-phosphate metabolism: 1, 2
- ceramide and sphingolipid recycling and degradation (yeast): 1, 2
- linoleate biosynthesis II (animals): 1, 2
- oleate biosynthesis I (plants): 1, 2
- dimethylsulfoniopropanoate biosynthesis I (Wollastonia): 1, 2
- dimethylsulfoniopropanoate biosynthesis II (Spartina): 1, 2
- arsenic detoxification (plants): 1, 3
- arsenate detoxification III: 1, 3
- 3,5-dichlorocatechol degradation: 1, 2
- 3-chlorocatechol degradation I (ortho): 1, 2
- 4,5-dichlorocatechol degradation: 1, 2
- 3,4,6-trichlorocatechol degradation: 1, 2
- CMP-N-acetylneuraminate biosynthesis II (bacteria): 1, 1
- DIBOA-glucoside biosynthesis: 1, 2
- guanylyl molybdenum cofactor biosynthesis: 1, 2
- taurine degradation IV: 1, 1
- tRNA-uridine 2-thiolation (cytoplasmic): 1, 3
- tRNA-uridine 2-thiolation (thermophilic bacteria): 1, 3
- tRNA-uridine 2-thiolation (yeast mitochondria): 1, 3
- tRNA-uridine 2-thiolation (mammalian mitochondria): 1, 3
- L-alanine biosynthesis III: 1, 3
- methanol oxidation to carbon dioxide: 1, 6
- nitrate reduction VIII (dissimilatory): 1, 14
- hydrogen oxidation I (aerobic): 1, 10
- GDP-D-glycero-alpha-D-manno-heptose biosynthesis: 1, 1
- candicidin biosynthesis: 1, 4
- NADH to trimethylamine N-oxide electron transfer: 1, 2
- D-lactate to cytochrome bo oxidase electron transfer: 1, 5
- pseudouridine degradation: 1, 11
- cis-zeatin biosynthesis: 1, 1
- alkylnitronates degradation: 1, 2
- 5'-deoxyadenosine degradation II: 1, 1
- prenylated FMNH2 biosynthesis: 1, 1
- actinorhodin biosynthesis: 1, 10
- succinate to plastoquinol oxidase: 1, 9
- ergosterol biosynthesis I: 1, 1
- leukotriene biosynthesis: 1, 1
- phytol degradation: 1, 1
- indole-3-acetate biosynthesis IV (bacteria): 1, 8
- indole-3-acetate biosynthesis III (bacteria): 1, 8
- 2'-deoxymugineic acid phytosiderophore biosynthesis: 1, 2
- S-adenosyl-L-methionine biosynthesis: 1, 2
- L-methionine degradation I (to L-homocysteine): 1, 2
- ethylene biosynthesis I (plants): 1, 2
- spermine biosynthesis: 1, 1
- sedoheptulose bisphosphate bypass: 1, 4
- sphingolipid biosynthesis (plants): 1, 1
- ceramide de novo biosynthesis: 1, 1
- D-cycloserine biosynthesis: 1, 1
- N-3-oxalyl-L-2,3-diaminopropanoate biosynthesis: 1, 1
- shikimate degradation I: 1, 1
- D-sorbitol degradation II: 1, 2
- indolmycin biosynthesis: 1, 0
- nicotine degradation II (pyrrolidine pathway): 1, 1
- sulfite oxidation III: 1, 2
- assimilatory sulfate reduction II: 1, 2
- thiamine diphosphate biosynthesis IV (eukaryotes): 1, 1
- acyl-CoA hydrolysis: 1, 4
- thioredoxin pathway: 1, 1
- thiosulfate disproportionation IV (rhodanese): 1, 5
- L-threonine degradation V: 1, 5
- glycine biosynthesis IV: 1, 1
- oleandomycin activation/inactivation: 1, 2
- trehalose biosynthesis III: 1, 1
- L-tryptophan degradation XIII (Stickland reaction): 1, 5
- indole-3-acetate biosynthesis VI (bacteria): 1, 5
- L-tryptophan degradation VIII (to tryptophol): 1, 5
- L-tryptophan degradation IV (via indole-3-lactate): 1, 5
- L-tyrosine degradation IV (to 4-methylphenol): 1, 5
- atromentin biosynthesis: 1, 5
- L-tyrosine degradation V (Stickland reaction): 1, 5
- L-tyrosine degradation III: 1, 5
- (S)-reticuline biosynthesis I: 1, 5
- rosmarinic acid biosynthesis I: 1, 5
- L-tyrosine degradation II: 1, 5
- L-tyrosine degradation I: 1, 5
- 4-hydroxyphenylpyruvate biosynthesis: 1, 5
- 4-hydroxybenzoate biosynthesis I (eukaryotes): 1, 5
- UDP-alpha-D-xylose biosynthesis: 1, 1
- UDP-N-acetyl-D-galactosamine biosynthesis I: 1, 1
- superpathway of UDP-glucose-derived O-antigen building blocks biosynthesis: 1, 2
- UDP-alpha-D-galactose biosynthesis: 1, 2
- mycolyl-arabinogalactan-peptidoglycan complex biosynthesis: 1, 2
- colanic acid building blocks biosynthesis: 1, 2
- UDP-alpha-D-glucuronate biosynthesis (from UDP-glucose): 1, 1
- pyrimidine nucleobases salvage I: 1, 1
- allantoin degradation to glyoxylate II: 1, 1
- allantoin degradation to glyoxylate III: 1, 1
- allantoin degradation to glyoxylate I: 1, 1
- D-arabitol degradation: 1, 2
- xylitol degradation: 1, 2